One subsystem of Hyphomicrobium-nitrativorans (paromita98/RECONSTRUCTION-OF-GENOME-SCALE-METABOLIC-MODEL), a genome-scale metabolic model of Hyphomicrobium nitrativorans: 7 reactions and 4 genes.

1. L-Aspartate:2-oxoglutarate aminotransferase, EC 2.6.1.1
   2-Oxoglutarate + L-Aspartate <=> L-Glutamate + Oxaloacetate  (cytosol)
   Genes: NC_022997_1_1912872_1914077
   KEGG R00355; MetaNetX MNXR96079

2. L-Phenylalanine:2-oxoglutarate aminotransferase, EC 2.6.1.1, 2.6.1.57, 2.6.1.27
   2-Oxoglutarate + L-Phenylalanine <=> L-Glutamate + Phenylpyruvate  (cytosol)
   Genes: NC_022997_1_1834355_1835497 or NC_022997_1_1912872_1914077
   MetaNetX MNXR102631

3. L-Tyrosine:2-oxoglutarate aminotransferase, EC 2.6.1.1
   2-Oxoglutarate + L-Tyrosine <=> L-Glutamate + p-hydroxyphenylpyruvate  (cytosol)
   Genes: NC_022997_1_1834355_1835497 or NC_022997_1_1912872_1914077
   KEGG R00734; MetaNetX MNXR105000

4. L-Cysteine:2-oxoglutarate aminotransferase, EC 2.6.1.3
   2-Oxoglutarate + L-Cysteine <=> L-Glutamate + Mercaptopyruvate  (cytosol)
   Genes: NC_022997_1_1912872_1914077 or NC_022997_1_3286014_3287189 or NC_022997_1_683362_682187
   KEGG R00895, R00896; MetaNetX MNXR96990

5. L-Cysteate:2-oxoglutarate aminotransferase, EC 2.6.1.1
   2-Oxoglutarate + L-Cysteate <=> L-Glutamate + 3-Sulfopyruvate  (cytosol)
   Genes: NC_022997_1_1912872_1914077
   KEGG R02433; MetaNetX MNXR95161

6. 3-Sulfino-L-alanine:2-oxoglutarate aminotransferase, EC 2.6.1.1
   2-Oxoglutarate + 3-Sulfinoalanine <=> L-Glutamate + 3-Sulfinopyruvate  (cytosol)
   Genes: NC_022997_1_1912872_1914077
   KEGG R02619; MetaNetX MNXR107620

7. L-erythro-4-Hydroxyglutamate:2-oxoglutarate aminotransferase, EC 2.6.1.1
   2-Oxoglutarate + (2S,4R)-2-amino-4-hydroxypentanedioate <=> L-Glutamate + (2R)-2-hydroxy-4-oxopentanedioate  (cytosol)
   Genes: NC_022997_1_1912872_1914077

Subsystem: sulfolactate degradation III